Pathway: Alanine, aspartate and glutamate metabolism - Bradyrhizobium sp. ORS 278
KEGG pathway bra00250
Organism: Bradyrhizobium sp. ORS 278 (Prokaryotes > Bacteria > Alphaproteobacteria > Bradyrhizobium)
Derived from the reference map by orthology, which does not show that the pathway is active here.
Class: Metabolism > Amino acid metabolism

GABA (gamma-Aminobutyrate) shunt (module M00027, partly present)
Step 1: L-Glutamate => 4-Aminobutanoate. Reaction R00261. No gene is listed for this step.
Step 2: 4-Aminobutanoate <=> Succinate semialdehyde. 4-Aminobutanoate + 2-Oxoglutarate <=> Succinate semialdehyde + L-Glutamate (R01648, EC 2.6.1.19). Catalysed by 4-aminobutyrate aminotransferase / (S)-3-amino-2-methylpropionate transaminase / 5-aminovalerate transaminase: gabT (BRADO3420).
Step 3: Succinate semialdehyde => Succinate. Succinate semialdehyde + NAD+ + H2O <=> Succinate + NADH + H+ (R00713, EC 1.2.1.16). Catalysed by succinate-semialdehyde dehydrogenase / glutarate-semialdehyde dehydrogenase: gabD (BRADO0028). Alternatively: Succinate semialdehyde + NADP+ + H2O <=> Succinate + NADPH + H+ (R00714, EC 1.2.1.16, 1.2.1.79). Catalysed by succinate-semialdehyde dehydrogenase / glutarate-semialdehyde dehydrogenase: gabD.

Further reactions
- L-Glutamate <=> Ammonia + 2-Oxoglutarate. L-Glutamate + NAD+ + H2O <=> 2-Oxoglutarate + Ammonia + NADH + H+ (R00243, EC 1.4.1.3). Catalysed by glutamate dehydrogenase (NAD(P)+): gdh (BRADO2494).
- L-Glutamate <=> Ammonia + 2-Oxoglutarate. L-Glutamate + NADP+ + H2O <=> 2-Oxoglutarate + Ammonia + NADPH + H+ (R00248, EC 1.4.1.13, 1.4.1.3). Catalysed by glutamate dehydrogenase (NAD(P)+): gdh; glutamate synthase (NADPH) large chain: gltB (BRADO6238); glutamate synthase (NADPH) small chain: gltD (BRADO6240).
- L-Glutamine + 2-Oxoglutarate => L-Glutamate. 2 L-Glutamate + NADP+ <=> L-Glutamine + 2-Oxoglutarate + NADPH + H+ (R00114, EC 1.4.1.13). Catalysed by glutamate synthase (NADPH) large chain: gltB; glutamate synthase (NADPH) small chain: gltD.
- L-Glutamate => L-Glutamine. ATP + L-Glutamate + Ammonia <=> ADP + Orthophosphate + L-Glutamine (R00253, EC 6.3.1.2). Catalysed by glutamine synthetase: glnII (BRADO3395), glnA (BRADO4205), BRADO6656.
- L-Glutamine => Ammonia + L-Glutamate. L-Glutamine + H2O <=> L-Glutamate + Ammonia (R00256, EC 3.5.1.2, 6.3.5.5). Catalysed by glutaminase: BRADO3130; carbamoyl-phosphate synthase large subunit: carB (BRADO1325); carbamoyl-phosphate synthase small subunit: carA (BRADO1337); phosphoribosylformylglycinamidine synthase subunit PurQ / glutaminase: purQ (BRADO2779).
- L-Glutamine => Carbamoyl phosphate. 2 ATP + L-Glutamine + HCO3- + H2O <=> 2 ADP + Orthophosphate + L-Glutamate + Carbamoyl phosphate (R00575, EC 6.3.5.5). Catalysed by carbamoyl-phosphate synthase large subunit: carB; carbamoyl-phosphate synthase small subunit: carA.
- L-Glutamine => D-Glucosamine 6-phosphate. L-Glutamine + D-Fructose 6-phosphate <=> L-Glutamate + D-Glucosamine 6-phosphate (R00768, EC 2.6.1.16). Catalysed by glutamine---fructose-6-phosphate transaminase (isomerizing): glmS (BRADO3763).
- L-Glutamine => 5-Phosphoribosylamine. 5-Phosphoribosylamine + Diphosphate + L-Glutamate <=> L-Glutamine + 5-Phospho-alpha-D-ribose 1-diphosphate + H2O (R01072, EC 2.4.2.14). Catalysed by amidophosphoribosyltransferase: purF (BRADO3280).
- (S)-1-Pyrroline-5-carboxylate <=> L-Glutamate. (S)-1-Pyrroline-5-carboxylate + NAD+ + 2 H2O <=> L-Glutamate + NADH + H+ (R00707, EC 1.2.1.88). Catalysed by RHH-type transcriptional regulator, proline utilization regulon repressor / proline dehydrogenase / delta 1-pyrroline-5-carboxylate dehydrogenase: putA (BRADO6914).
- (S)-1-Pyrroline-5-carboxylate <=> L-Glutamate. (S)-1-Pyrroline-5-carboxylate + NADP+ + 2 H2O <=> L-Glutamate + NADPH + H+ (R00708, EC 1.2.1.88). Catalysed by RHH-type transcriptional regulator, proline utilization regulon repressor / proline dehydrogenase / delta 1-pyrroline-5-carboxylate dehydrogenase: putA.
- L-Alanine => Pyruvate. L-Alanine + Glyoxylate <=> Pyruvate + Glycine (R00369, EC 2.6.1.44). Catalysed by alanine-glyoxylate transaminase / serine-glyoxylate transaminase / serine-pyruvate transaminase: BRADO5277, BRADO5278, Putative Aminotransferase (BRADO6985).
- L-Aspartate <=> Oxaloacetate. L-Aspartate + 2-Oxoglutarate <=> Oxaloacetate + L-Glutamate (R00355, EC 2.6.1.1). Catalysed by aspartate aminotransferase: aatA (BRADO5973).
- L-Aspartate => Oxaloacetate. L-Aspartate + H2O + Oxygen <=> Oxaloacetate + Ammonia + Hydrogen peroxide (R00357, EC 1.4.3.16). Catalysed by L-aspartate oxidase: nadB (BRADO2036), nadB (BRADO4530).
- L-Aspartate <=> L-Asparagine. ATP + L-Aspartate + L-Glutamine + H2O <=> AMP + Diphosphate + L-Asparagine + L-Glutamate (R00578, EC 6.3.5.4). Catalysed by asparagine synthase (glutamine-hydrolysing): BRADO0860, BRADO4822, BRADO5156.
- L-Aspartate => N6-(1,2-Dicarboxyethyl)-AMP. GTP + IMP + L-Aspartate <=> GDP + Orthophosphate + N6-(1,2-Dicarboxyethyl)-AMP (R01135, EC 6.3.4.4). Catalysed by adenylosuccinate synthase: purA (BRADO5935).
- N6-(1,2-Dicarboxyethyl)-AMP => Fumarate. N6-(1,2-Dicarboxyethyl)-AMP <=> Fumarate + AMP (R01083, EC 4.3.2.2). Catalysed by adenylosuccinate lyase: purB (BRADO2830).
- L-Aspartate => N-Carbamoyl-L-aspartate. Carbamoyl phosphate + L-Aspartate <=> Orthophosphate + N-Carbamoyl-L-aspartate (R01397, EC 2.1.3.2). Catalysed by aspartate carbamoyltransferase catalytic subunit: pyrB (BRADO4502).
- L-Aspartate => N-(L-Arginino)succinate. ATP + L-Citrulline + L-Aspartate <=> AMP + Diphosphate + N-(L-Arginino)succinate (R01954, EC 6.3.4.5). Catalysed by argininosuccinate synthase: argG (BRADO0243).
- N-(L-Arginino)succinate => Fumarate. N-(L-Arginino)succinate <=> Fumarate + L-Arginine (R01086, EC 4.3.2.1). Catalysed by argininosuccinate lyase: argH (BRADO6487).
